# Cardiolipin Biosynthesis CL(15:0/15:0/24:0/25:0) (SMP0204485)

Organism: Homo sapiens
Category: Metabolite Pathway / Metabolic

## Description
Cardiolipin (CL) is an important component of the inner mitochondrial membrane where it constitutes about 20% of the total lipid composition. It is essential for the optimal function of numerous enzymes that are involved in mitochondrial energy metabolism (Wikipedia). Cardiolipin biosynthesis occurs mainly in the mitochondria, but there also exists an alternative synthesis route for CDP-diacylglycerol that takes place in the endoplasmic reticulum. This second route may supplement this pathway. All membrane-localized enzymes are coloured dark green in the image. First, dihydroxyacetone phosphate (or glycerone phosphate) from glycolysis is used by the cytosolic enzyme glycerol-3-phosphate dehydrogenase [NAD(+)] to synthesize sn-glycerol 3-phosphate. Second, the mitochondrial outer membrane enzyme glycerol-3-phosphate acyltransferase esterifies an acyl-group to the sn-1 position of sn-glycerol 3-phosphate to form 1-acyl-sn-glycerol 3-phosphate (lysophosphatidic acid or LPA). Third, the enzyme 1-acyl-sn-glycerol-3-phosphate acyltransferase converts LPA into phosphatidic acid (PA or 1,2-diacyl-sn-glycerol 3-phosphate) by esterifying an acyl-group to the sn-2 position of the glycerol backbone. PA is then transferred to the inner mitochondrial membrane to continue cardiolipin synthesis. Fourth, magnesium-dependent phosphatidate cytidylyltransferase catalyzes the conversion of PA into CDP-diacylglycerol. Fifth, CDP-diacylglycerol--glycerol-3-phosphate 3-phosphatidyltransferase synthesizes phosphatidylglycerophosphate (PGP). Sixth, phosphatidylglycerophosphatase and protein-tyrosine phosphatase dephosphorylates PGP to form phosphatidylglycerol (PG). Last, cardiolipin synthase catalyzes the synthesis of cardiolipin by transferring a phosphatidyl group from a second CDP-diacylglycerol to PG. It requires a divalent metal cation cofactor.

## References
PMID 16678169, PMID 21173190, PMID 22409430, PMID 16460752, PMID 24549054, PMID 7772607, PMID 14702039, PMID 17974005